One subsystem of 2702.179 (emmamglass/bacterialvaginosis_interactions), a genome-scale metabolic model of Gardnerella vaginalis: 15 reactions and 20 genes.
The model file names no subsystems; reactions are grouped by the subsystem or pathway that their identifiers have in BiGG, VMH, KEGG or MetaCyc, so a group may be only a fragment of its pathway.
The model names genes by KEGG entries, such as gva:HMPREF0424_0254. These are probably homologs, not this organism's own genes.

1. ALCOHOL-DEHYDROG-RXN, EC 1.1.1.1, 1.1.1.71
   Ethanol + NAD <-> NADH + H+ + Acetaldehyde  (cytosol)
   Genes: gva:HMPREF0424_0254

2. Alpha-D-Glucose-1-Phosphate Phosphohydrolase, EC 3.1.3.10
   Glucose-1-phosphate + H2O -> ALPHA-D-GLUCOSE + Phosphate  (cytosol)
   Genes: gvh:HMPREF9231_1023

3. (S)-Lactate:NAD+ oxidoreductase, EC 1.1.1.27
   L-Lactate + NAD <-> NADH + Pyruvate + H+  (cytosol)
   Genes: gva:HMPREF0424_0663

4. ATP:pyruvate 2-O-phosphotransferase, EC 2.7.1.40
   ADP + Phosphoenolpyruvate + H+ <-> ATP + Pyruvate  (cytosol)
   Genes: gva:HMPREF0424_0607

5. pyruvate dehydrogenase E1 component alpha subunit, EC 1.2.4.1, 2.2.1.6, 4.1.1.1
   Pyruvate + TPP + H+ -> CO2 + 2-Hydroxyethyl-ThPP  (cytosol)
   Genes: gva:HMPREF0424_1043

6. 2-Phospho-D-glycerate 2,3-phosphomutase, EC 5.4.2.1, 5.4.2.11, 5.4.2.12
   3-Phosphoglycerate <-> 2-Phospho-D-glycerate  (cytosol)
   Genes: bcho:BcFMB_06125 or mib:UY43_C0001G0586 or bths:CNY62_11350 or gvg:HMPREF0421_20538

7. 14-3-2-protein, EC 4.2.1.11
   2-Phospho-D-glycerate <-> H2O + Phosphoenolpyruvate  (cytosol)
   Genes: gva:HMPREF0424_0662

8. 3-PGK, EC 2.7.2.3
   ATP + 3-Phosphoglycerate <-> 1,3-Bisphospho-D-glycerate + ADP  (cytosol)
   Genes: gva:HMPREF0424_0908 or dsd:GD606_04755

9. 3-phosphoglyceraldehyde dehydrogenase, EC 1.2.1.12, 1.2.1.59
   NAD + Phosphate + Glyceraldehyde3-phosphate <-> NADH + H+ + 1,3-Bisphospho-D-glycerate  (cytosol)
   Genes: gva:HMPREF0424_0471

10. Phosphoglucomutase, EC 5.4.2.2, 5.4.2.5
   Glucose-1-phosphate <-> D-glucose-6-phosphate  (cytosol)
   Genes: gvh:HMPREF9231_1168 or sll:SLITO_v1c08020

11. Glucose-6-Phosphate Isomerase, EC 5.1.3.15, 5.3.1.9
   D-glucose-6-phosphate <-> beta-D-Glucose 6-phosphate  (cytosol)
   Genes: gva:HMPREF0424_0343 or sniv:SFSGTM_15350

12. Glucose-6-Phosphate Isomerase, EC 5.3.1.9
   beta-D-Glucose 6-phosphate <-> D-fructose-6-phosphate  (cytosol)
   Genes: gva:HMPREF0424_0343 or sniv:SFSGTM_15350

13. 1,6-Diphosphofructose aldolase, EC 4.1.2.13
   1,6-di-O-phosphonato-beta-D-fructofuranose <-> Glycerone-phosphate + Glyceraldehyde3-phosphate  (cytosol)
   Genes: gva:HMPREF0424_0114

14. Triosephosphate Isomerase, EC 5.3.1.1
   Glyceraldehyde3-phosphate <-> Glycerone-phosphate  (cytosol)
   Genes: tgy:X802_05030 or gva:HMPREF0424_0907

15. RXN-6182, EC 5.3.1.9
   6-O-phosphonato-alpha-D-glucopyranose <-> 6-O-phosphonato-beta-D-fructofuranose  (cytosol)
   Genes: gva:HMPREF0424_0343 or sniv:SFSGTM_15350

Genes: gva:HMPREF0424_0254, gva:HMPREF0424_0607, gvh:HMPREF9231_1023, tgy:X802_05030, gva:HMPREF0424_0907, gva:HMPREF0424_0663, bcho:BcFMB_06125, mib:UY43_C0001G0586, bths:CNY62_11350, gvg:HMPREF0421_20538, gva:HMPREF0424_1043, gva:HMPREF0424_0662, gva:HMPREF0424_0908, dsd:GD606_04755, gvh:HMPREF9231_1168, sll:SLITO_v1c08020, gva:HMPREF0424_0114, gva:HMPREF0424_0471, gva:HMPREF0424_0343, sniv:SFSGTM_15350

Subsystem: Glycolysis / Gluconeogenesis